EMBL GEMs Obesumbacterium proteus DSM 2777: Carbohydrates and related molecules
Organism: Obesumbacterium proteus DSM 2777
5 reactions and 1 gene.
The model file names no subsystems; reactions are grouped by the subsystem or pathway that their identifiers have in BiGG, VMH, KEGG or MetaCyc, so a group may be only a fragment of its pathway.

- H2O + Cellobiose => 2 D-Glucose in the extracellular space. Beta glucosidase  cellobiose (EC 3.2.1.21, 3.2.1.74), encoded by WP_061554754.1.
- H2O + Alpha Methyl D glucoside => D-Glucose + Methanol in the extracellular space. Beta glucosidase  methyl alpha D glucoside (EC 3.2.1.21), encoded by WP_061554754.1.
- H2O + Beta Methylglucoside => D-Glucose + Methanol in the extracellular space. Beta glucosidase (EC 3.2.1.21), encoded by WP_061554754.1.
- ATP + 2-Inosose => ADP + Dihydroxyacetone phosphate + 2 H+ + Malonate semialdehyde in the cytosol. Inositol catabolic reactions  lumped, no gene assigned.
- 2-Methylcitrate <=> Methylisocitrate in the cytosol. Methyl cis aconitase, no gene assigned.